Degradation of aromatic compounds - Paenibacillus lautus
KEGG pathway plw01220
Organism: Paenibacillus lautus (Prokaryotes > Bacteria > Bacilli > Paenibacillus)
The steps and any description are KEGG's general ones. This genome's genes are matched to them by orthology.
Class: Pathway map

Microorganisms are known to be capable of degrading diverse chemical substances including man-made chemicals in the environment that are mostly aromatic compounds. This diagram illustrates combination patterns of reaction modules for biodegradation of aromatic compounds, consisting of three main types of ring dihydroxylation modules, followed by meta- or ortho-cleavage modules, together with an optional preprocessing module for converting methyl group to carboxyl group on the aromatic ring.

## Reactions
* Catechol => 2-Hydroxymuconate semialdehyde. Catechol + Oxygen <=> 2-Hydroxymuconate semialdehyde (R00816, EC 1.13.11.2). Catalysed by catechol 2,3-dioxygenase: D5F53_04150.
* 2-Hydroxymuconate <=> gamma-Oxalocrotonate (R03966, EC 5.3.2.6). Catalysed by 4-oxalocrotonate tautomerase: D5F53_11755.
* 4-Hydroxy-2-oxopentanoate => Pyruvate + Acetaldehyde. Acetaldehyde + Pyruvate <=> 4-Hydroxy-2-oxopentanoate (R00750, EC 4.1.3.39). Catalysed by 4-hydroxy 2-oxovalerate aldolase: D5F53_04325.
* Acetaldehyde => Acetyl-CoA. Acetaldehyde + CoA + NAD+ <=> Acetyl-CoA + NADH + H+ (R00228, EC 1.2.1.10). Catalysed by acetaldehyde dehydrogenase / alcohol dehydrogenase: D5F53_19330.
* 4-Methylcatechol => 2-Hydroxy-5-methyl-cis,cis-muconic semialdehyde. 4-Methylcatechol + Oxygen <=> 2-Hydroxy-5-methyl-cis,cis-muconic semialdehyde (R05295, EC 1.13.11.2). Catalysed by catechol 2,3-dioxygenase: D5F53_04150.
* 2-Hydroxy-5-methyl-cis,cis-muconate <=> 2-Oxo-5-methyl-cis-muconate (R05389, EC 5.3.2.6). Catalysed by 4-oxalocrotonate tautomerase: D5F53_11755.
* 2-Oxo-2,3-dihydrofuran-5-acetate => 3-Oxoadipate. 2-Oxo-2,3-dihydrofuran-5-acetate + H2O <=> 3-Oxoadipate (R02991, EC 3.1.1.24). Catalysed by 3-oxoadipate enol-lactonase: D5F53_28350.
* 2,3-Dihydroxytoluene => 2-Hydroxy-6-keto-2,4-heptadienoate. 2,3-Dihydroxytoluene + Oxygen <=> 2-Hydroxy-6-keto-2,4-heptadienoate (R04089, EC 1.13.11.2). Catalysed by catechol 2,3-dioxygenase: D5F53_04150.
* Phenol => 4-Hydroxybenzoate. 4-Hydroxybenzoate <=> Phenol + CO2 (R01238, EC 4.1.1.61). Catalysed by flavin prenyltransferase: D5F53_18650.
* 4-Hydroxyphenylacetate => 3,4-Dihydroxyphenylacetate. 4-Hydroxyphenylacetate + Oxygen + NADH + H+ <=> 3,4-Dihydroxyphenylacetate + NAD+ + H2O (R02698, EC 1.14.14.9). Catalysed by 4-hydroxyphenylacetate 3-monooxygenase: D5F53_16310.
* 3-Vinylcatechol => 2-Hydroxy-6-oxoocta-2,4,7-trienoate. 3-Vinylcatechol + Oxygen <=> 2-Hydroxy-6-oxoocta-2,4,7-trienoate (R05404, EC 1.13.11.2). Catalysed by catechol 2,3-dioxygenase: D5F53_04150.
* 1-Hydroxymethylnaphthalene => 1-Naphthaldehyde. 1-Hydroxymethylnaphthalene + NAD+ <=> 1-Naphthaldehyde + NADH + H+ (R06917, EC 1.1.1.1). Catalysed by S-(hydroxymethyl)glutathione dehydrogenase / alcohol dehydrogenase: D5F53_06555, D5F53_14590, D5F53_17260; acetaldehyde dehydrogenase / alcohol dehydrogenase: D5F53_19330.
* (2-Naphthyl)methanol => 2-Naphthaldehyde. (2-Naphthyl)methanol + NAD+ <=> 2-Naphthaldehyde + NADH + H+ (R06927, EC 1.1.1.1). Catalysed by S-(hydroxymethyl)glutathione dehydrogenase / alcohol dehydrogenase: D5F53_06555, D5F53_14590, D5F53_17260; acetaldehyde dehydrogenase / alcohol dehydrogenase: D5F53_19330.
